Gut microbiome atlas model msp_0214: Sulfur metabolism
Organism: Alistipes sp. CAG:268 (metagenomic species pangenome msp_0214)
3 reactions.
The model file names no subsystems; reactions are grouped by the subsystem or pathway that their identifiers have in BiGG, VMH, KEGG or MetaCyc, so a group may be only a fragment of its pathway.

1. 3'-Phospho-5'-adenylyl sulfate 3'(2')-phosphohydrolase, EC 3.1.3.7
   H2O + 3-phosphoadenylylsulfate => Phosphate + H+ + APS  (cytosol)

2. Sulfur:oxygen oxidoreductase, EC 1.13.11.18
   H2O + O2 + S => H+ + Sulfite  (cytosol)

3. Sulfite:oxygen oxidoreductase, EC 1.8.3.1
   H2O + O2 + Sulfite => H2O2 + Sulfate + H+  (cytosol)